A KEGG organism pathway
Organism: Acinetobacter baumannii BJAB0868 (Prokaryotes > Bacteria > other Gammaproteobacteria > Acinetobacter)
Projected from a reference pathway through KEGG orthologs, so not all of it need apply to this organism.
Only part of this genome's gene assignments is listed here.

[Reactions]
  L-Asparagine => L-Aspartate. L-Asparagine + H2O <=> L-Aspartate + Ammonia (R00485, EC 3.5.1.1). Catalysed by L-asparaginase: BJAB0868_00483.
  3-Cyano-L-alanine => gamma-Glutamyl-beta-cyanoalanine. 3-Cyano-L-alanine + L-Glutamate <=> gamma-Glutamyl-beta-cyanoalanine + H2O (R03970, EC 2.3.2.2). Catalysed by gamma-glutamyltranspeptidase / glutathione hydrolase: BJAB0868_00920.
  3-Aminopropiononitrile => gamma-Glutamyl-beta-aminopropiononitrile. 3-Aminopropiononitrile + L-Glutamate <=> gamma-Glutamyl-beta-aminopropiononitrile + H2O (R03971, EC 2.3.2.2). Catalysed by gamma-glutamyltranspeptidase / glutathione hydrolase: BJAB0868_00920.
  Glycine <=> L-Serine. 5,10-Methylenetetrahydrofolate + Glycine + H2O <=> Tetrahydrofolate + L-Serine (R00945, EC 2.1.2.1). Catalysed by glycine hydroxymethyltransferase: BJAB0868_02546.

This pathway is Cyanoamino acid metabolism - Acinetobacter baumannii BJAB0868.
KEGG pathway abaj00460
Class: Metabolism > Metabolism of other amino acids
